SRR9222274.asm1 (Gibbons-Lab/2021_microbiome_course_data): Pyrimidine catabolism
Organism: an organism or community that the file does not name
3 reactions and 3 genes.
The model file names no subsystems; reactions are grouped by the subsystem or pathway that their identifiers have in BiGG, VMH, KEGG or MetaCyc, so a group may be only a fragment of its pathway.

1. Dihydropyrimidinase (dihydrothymine) (DHPM2), EC 3.5.2.2
   5,6-Dihydrothymine + H2O => 3-Ureidoisobutyrate + H+  (cytosol)
   Genes: k141_20_12
   Rhea 37335, 37336; MetaNetX MNXR97433

2. Dihydrouracil dehydrogenase (NADP) (DURAD), EC 1.3.1.2
   5,6-dihydrouracil + NADP+ <=> H+ + NADPH + Uracil  (cytosol)
   Genes: k141_20_9 or k141_53_28
   Rhea 18093, 18094; KEGG R00978; MetaNetX MNXR97814

3. Dihydrothymin dehydrogenase (NADP) (DURAD2), EC 1.3.1.2
   5,6-Dihydrothymine + NADP+ <=> H+ + NADPH + Thymine  (cytosol)
   Genes: k141_53_28
   MetaNetX MNXR97815